ubiquinol-8 biosynthesis (eukaryotic) in an organism or community that the file does not name
Subsystem of filtered-Reactions.tbl (DriesClose/Validation-PaRMMoSaHN), a genome-scale metabolic model of an organism or community that the file does not name. It holds 4 reactions and 1 gene.

- S-Adenosyl-L-methionine + 2-Hexaprenyl-6-methoxy-1,4-benzoquinone -> H+ + S-Adenosyl-homocysteine + 2-Hexaprenyl-3-methyl-6-methoxy-1,4-benzoquinone in the cytosol. rxn03391 (EC 2.1.1.201), encoded by EABAIN_09005. KEGG R04983; MetaNetX MNXR109269.
- S-Adenosyl-L-methionine + 2-Octaprenyl-6-methoxy-1,4-benzoquinone -> H+ + S-Adenosyl-homocysteine + 2-Octaprenyl-3-methyl-6-methoxy-1,4-benzoquinone in the cytosol. rxn03397_c0 (EC 2.1.1.201), encoded by EABAIN_09005. KEGG R04990; MetaNetX MNXR105158.
- S-Adenosyl-L-methionine + 2-Octaprenyl-6-methoxy-1,4-benzoquinol -> H+ + S-Adenosyl-homocysteine + 2-Octaprenyl3-methyl-6-methoxy- 1,4-benzoquinol in the cytosol. 2-Octaprenyl-6-methoxy-benzoquinol methylase (EC 2.1.1.201), encoded by EABAIN_09005.
- S-Adenosyl-L-methionine + 2-Polyprenyl-6-methoxy-1,4-benzoquinone -> H+ + S-Adenosyl-homocysteine + 2-Polyprenyl-3-methyl-6-methoxy-1,4-benzoquinone in the cytosol. R08774 (EC 2.1.1.201), encoded by EABAIN_09005.